One subsystem of AGORA2 Staphylococcus epidermidis FRI909, a genome-scale metabolic model of Staphylococcus epidermidis FRI909, version 2.01: 3 reactions and 7 genes.

1. Glycodeoxycholate hydrolysis by bile salt hydrolase (EC 3.5.1.24)
   Glycodeoxycholic Acid + H2O -> deoxycholic acid + Glycine + H+  (extracellular space)
   Genes: GSEF_RS04490 or WP_002458342.1 or WP_002447730.1 or WP_002458419.1

2. rxn03289
   3alpha,7alpha,12alpha,24-Tetrahydroxy-5beta-cholestanoyl-CoA + NAD+ <-> 3alpha,7alpha,12alpha-trihydroxy-24-oxo-5beta-cholestan-26-oyl-CoA(4-) + H+ + NADH  (cytosol)
   Genes: WP_002457279.1 or GSEF_RS04170 or GSEF_RS10145

3. Taurodeoxycholate hydrolysis by bile salt hydrolase (EC 3.5.1.24)
   H2O + Taurodeoxycholic acid -> deoxycholic acid + Taurine  (extracellular space)
   Genes: WP_002458419.1 or WP_002447730.1 or GSEF_RS04490 or WP_002458342.1

Subsystem: Bile acid metabolism